Methane metabolism in an organism or community that the file does not name
Subsystem of bin5.fa_assembly.RAST.mdl (vicru93/Community-scale-metabolic-modelling-in-AD), a genome-scale metabolic model of an organism or community that the file does not name. It holds 4 reactions and 6 genes.
The model file names no subsystems; reactions are grouped by the subsystem or pathway that their identifiers have in BiGG, VMH, KEGG or MetaCyc, so a group may be only a fragment of its pathway.

- GSH + Formaldehyde <=> S-(Hydroxymethyl)glutathione in the cytosol. S-(hydroxymethyl)glutathione synthase (EC 4.4.1.22), no gene assigned.
- ATP + D-fructose-6-phosphate => ADP + H+ + D-fructose-1,6-bisphosphate in the cytosol. ATP:D-fructose-6-phosphate 1-phosphotransferase (EC 2.7.1.11), encoded by bin5.fa_assembly.RAST.CDS.248 and bin5.fa_assembly.RAST.CDS.248_mRNA and bin5.fa_assembly.RAST.CDS.622_mRNA and bin5.fa_assembly.RAST.CDS.622.
- H2O + D-fructose-1,6-bisphosphate => Phosphate + D-fructose-6-phosphate in the cytosol. D-Fructose-1,6-bisphosphate 1-phosphohydrolase (EC 3.1.3.11), encoded by bin5.fa_assembly.RAST.CDS.1037_mRNA and bin5.fa_assembly.RAST.CDS.1037.
- D-fructose-1,6-bisphosphate => Glycerone-phosphate + Glyceraldehyde3-phosphate in the cytosol. D-fructose-1,6-bisphosphate D-glyceraldehyde-3-phosphate-lyase (glycerone-phosphate-forming) (EC 4.1.2.13), no gene assigned.

Genes: bin5.fa_assembly.RAST.CDS.248, bin5.fa_assembly.RAST.CDS.248_mRNA, bin5.fa_assembly.RAST.CDS.622_mRNA, bin5.fa_assembly.RAST.CDS.622, bin5.fa_assembly.RAST.CDS.1037_mRNA, bin5.fa_assembly.RAST.CDS.1037